SRR9206026.asm1 (Gibbons-Lab/2021_microbiome_course_data): ATP-driven transport
Organism: an organism or community that the file does not name
10 reactions and 6 genes.
The model file names no subsystems; reactions are grouped by the subsystem or pathway that their identifiers have in BiGG, VMH, KEGG or MetaCyc, so a group may be only a fragment of its pathway.

reaction | equation | compartment | EC | gene rule | PMID
ARGabc: L-arginine transport via ABC system | L-Arginine [extracellular space] + ATP [cytosol] + H2O [cytosol] -> ADP [cytosol] + L-Arginine [cytosol] + H+ [cytosol] + Phosphate [cytosol] | several | 3.6.3.21 | k141_126_153 or k141_71_77 or k141_73_52 | -
ASNabc: L-asparagine transport via ABC system | L-Asparagine [extracellular space] + ATP [cytosol] + H2O [cytosol] -> ADP [cytosol] + L-Asparagine [cytosol] + H+ [cytosol] + Phosphate [cytosol] | several | - | k141_126_153 or k141_71_77 | -
GLYabc: Glycine transport via ABC system | ATP [cytosol] + Glycine [extracellular space] + H2O [cytosol] -> ADP [cytosol] + Glycine [cytosol] + H+ [cytosol] + Phosphate [cytosol] | several | - | k141_126_153 or k141_71_77 | -
LYSabc: L-lysine transport via ABC system | ATP [cytosol] + H2O [cytosol] + L-Lysine [extracellular space] -> ADP [cytosol] + H+ [cytosol] + L-Lysine [cytosol] + Phosphate [cytosol] | several | 3.6.3.21 | k141_126_153 or k141_71_77 | -
NAabc | ATP [cytosol] + H2O [cytosol] + Sodium [extracellular space] -> ADP [cytosol] + H+ [cytosol] + Sodium [cytosol] + Phosphate [cytosol] | several | - | k141_46_10 or k141_71_119 | -
PHEabc | ATP [cytosol] + H2O [cytosol] + L-Phenylalanine [extracellular space] -> ADP [cytosol] + H+ [cytosol] + L-Phenylalanine [cytosol] + Phosphate [cytosol] | several | - | k141_126_153 or k141_71_77 | -
SERabc: L-serine transport via ABC system | ATP [cytosol] + H2O [cytosol] + L-Serine [extracellular space] -> ADP [cytosol] + H+ [cytosol] + Phosphate [cytosol] + L-Serine [cytosol] | several | - | k141_126_153 or k141_71_77 | -
THRabc: L-threonine transport via ABC system | ATP [cytosol] + H2O [cytosol] + L-Threonine [extracellular space] -> ADP [cytosol] + H+ [cytosol] + Phosphate [cytosol] + L-Threonine [cytosol] | several | - | k141_126_153 or k141_41_2 or k141_71_77 | -
TRPabc | ATP [cytosol] + H2O [cytosol] + L-Tryptophan [extracellular space] -> ADP [cytosol] + H+ [cytosol] + Phosphate [cytosol] + L-Tryptophan [cytosol] | several | - | k141_126_153 or k141_71_77 | -
TYRabc | ATP [cytosol] + H2O [cytosol] + L-Tyrosine [extracellular space] -> ADP [cytosol] + H+ [cytosol] + Phosphate [cytosol] + L-Tyrosine [cytosol] | several | - | k141_126_153 or k141_71_77 | -